Methane metabolism in Pseudomonas aeruginosa
Subsystem of Pseudomonas_aeruginosa_RMI_SEED_model (liaochen1988/Source_code_for_Pseudomonas_Metabolomics_Paper), a genome-scale metabolic model of Pseudomonas aeruginosa. It holds 3 reactions and 5 genes.
The model file names no subsystems; reactions are grouped by the subsystem or pathway that their identifiers have in BiGG, VMH, KEGG or MetaCyc, so a group may be only a fragment of its pathway.

1. S-(hydroxymethyl)glutathione dehydrogenase, EC 1.-.-.-, 1.1.1.284
   NAD + S-(Hydroxymethyl)glutathione <-> NADH + H+ + S-Formylglutathione  (cytosol_0)
   Genes: fig|287.6626.peg.1502

2. D-Fructose-1,6-bisphosphate 1-phosphohydrolase, EC 3.1.3.11
   H2O + D-fructose-1,6-bisphosphate -> Phosphate + D-fructose-6-phosphate  (cytosol_0)
   Genes: fig|287.6626.peg.6015 or (fig|287.6626.peg.5375 or fig|287.6626.peg.6)

3. D fructose 1 6 bisphosphate D glyceraldehyde 3 phosphate lyase glycerone phosphate forming, EC 4.1.2.13
   D-fructose-1,6-bisphosphate <-> Glycerone-phosphate + Glyceraldehyde3-phosphate  (cytosol_0)
   Genes: fig|287.6626.peg.590